SRR9219875.asm1 (Gibbons-Lab/2021_microbiome_course_data): Nicotinate and nicotinamide metabolism
Organism: an organism or community that the file does not name
3 reactions and 2 genes.
The model file names no subsystems; reactions are grouped by the subsystem or pathway that their identifiers have in BiGG, VMH, KEGG or MetaCyc, so a group may be only a fragment of its pathway.

1. L-aspartate oxidase, EC 1.4.1.21
   L-Aspartate + NAD+ -> 2 H+ + Iminoaspartate + NADH  (cytosol)
   Genes: k141_34_20

2. L-aspartate oxidase, EC 1.4.1.21
   L-Aspartate + NADP+ -> 2 H+ + Iminoaspartate + NADPH  (cytosol)
   Genes: k141_34_20

3. NAPRTase (rev), EC 2.4.2.11
   H+ + Nicotinate + 5-Phospho-alpha-D-ribose 1-diphosphate <-> Nicotinate D-ribonucleotide + Diphosphate  (cytosol)
   Genes: k141_63_13

Genes: k141_34_20, k141_63_13